Biosynthesis of secondary metabolites - Guillardia theta (part 3 of 3)
KEGG pathway gtt01110
Organism: Guillardia theta (Eukaryotes > Protists > other Eukaryota > Cryptomonads)
Genes are placed on KEGG's reference pathway by orthology. The organism may not use every step.

Further reactions:
* Phosphatidyl-N-methylethanolamine <=> Phosphatidyl-N-dimethylethanolamine. S-Adenosyl-L-methionine + Phosphatidyl-N-methylethanolamine <=> S-Adenosyl-L-homocysteine + Phosphatidyl-N-dimethylethanolamine (R03424, EC 2.1.1.71). Catalysed by phosphatidyl-N-methylethanolamine N-methyltransferase: GUITHDRAFT_105376.
* Phosphatidyl-N-dimethylethanolamine <=> Phosphatidylcholine. S-Adenosyl-L-methionine + Phosphatidyl-N-dimethylethanolamine <=> S-Adenosyl-L-homocysteine + Phosphatidylcholine (R01320, EC 2.1.1.71). Catalysed by phosphatidyl-N-methylethanolamine N-methyltransferase: GUITHDRAFT_105376.
* Phosphatidylethanolamine <=> 1,2-Diacyl-sn-glycerol. CDP-ethanolamine + 1,2-Diacyl-sn-glycerol <=> CMP + Phosphatidylethanolamine (R02057, EC 2.7.8.1). Catalysed by ethanolaminephosphotransferase: GUITHDRAFT_163546.
* Phosphatidylserine <=> Phosphatidylethanolamine. Phosphatidylethanolamine + L-Serine <=> Phosphatidylserine + Ethanolamine (R07376, EC 2.7.8.29). Catalysed by phosphatidylserine synthase 2: GUITHDRAFT_113850.
* ADP <=> ATP. ATP + NDP <=> ADP + Nucleoside triphosphate (R00331, EC 2.7.4.6). Catalysed by nucleoside-diphosphate kinase: GUITHDRAFT_115731, GUITHDRAFT_80303, GUITHDRAFT_92567, GUITHDRAFT_93413.
* L-Ornithine <=> L-Glutamate 5-semialdehyde. L-Ornithine + 2-Oxoglutarate <=> L-Glutamate 5-semialdehyde + L-Glutamate (R00667, EC 2.6.1.13). Catalysed by ornithine--oxo-acid transaminase: GUITHDRAFT_86502.
* L-Glutamate 5-semialdehyde <=> L-Glutamyl 5-phosphate. L-Glutamate 5-semialdehyde + Orthophosphate + NADP+ <=> L-Glutamyl 5-phosphate + NADPH + H+ (R03313, EC 1.2.1.41). Catalysed by glutamate-5-semialdehyde dehydrogenase: GUITHDRAFT_166393; delta-1-pyrroline-5-carboxylate synthetase: GUITHDRAFT_87452.
* L-Ornithine <=> Putrescine. L-Ornithine <=> Putrescine + CO2 (R00670, EC 4.1.1.17). Catalysed by ornithine decarboxylase: GUITHDRAFT_157983, GUITHDRAFT_78760, GUITHDRAFT_81731.
* S-Adenosylmethioninamine + Putrescine <=> Spermidine. S-Adenosylmethioninamine + Putrescine <=> 5'-Methylthioadenosine + Spermidine (R01920, EC 2.5.1.16). Catalysed by spermidine synthase: GUITHDRAFT_165190.
* sn-Glycerol 3-phosphate <=> Glycerone phosphate. sn-Glycerol 3-phosphate + NAD+ <=> Glycerone phosphate + NADH + H+ (R00842, EC 1.1.1.8). Catalysed by glycerol-3-phosphate dehydrogenase (NAD+): GUITHDRAFT_115328, GUITHDRAFT_158419, GUITHDRAFT_73617, GUITHDRAFT_81199.
* sn-Glycerol 3-phosphate <=> Glycerone phosphate. sn-Glycerol 3-phosphate + FAD <=> Glycerone phosphate + FADH2 (R00848, EC 1.1.5.3). Catalysed by glycerol-3-phosphate dehydrogenase: GUITHDRAFT_84416.
* sn-Glycerol 3-phosphate <=> 1-Acyl-sn-glycerol 3-phosphate. sn-Glycerol 3-phosphate + Acyl-CoA <=> 1-Acyl-sn-glycerol 3-phosphate + CoA (R00851, EC 2.3.1.15). Catalysed by glycerol-3-phosphate O-acyltransferase / dihydroxyacetone phosphate acyltransferase: GUITHDRAFT_139343, GUITHDRAFT_163230.
* D-Ribulose 5-phosphate <=> D-Xylulose 5-phosphate (R01529, EC 5.1.3.1). Catalysed by ribulose-phosphate 3-epimerase: GUITHDRAFT_71207.
* 3-Methoxy-4-hydroxy-5-polyprenylbenzoate <=> 2-Polyprenyl-6-methoxyphenol. 3-Methoxy-4-hydroxy-5-polyprenylbenzoate <=> 2-Polyprenyl-6-methoxyphenol + CO2 (R08772, EC 4.1.1.130). Catalysed by 4-hydroxy-3-methoxy-5-polyprenylbenzoate decarboxylase: GUITHDRAFT_114359.
* 2-Polyprenyl-6-methoxy-1,4-benzoquinone <=> 2-Polyprenyl-3-methyl-6-methoxy-1,4-benzoquinone. 2-Polyprenyl-6-methoxy-1,4-benzoquinone + S-Adenosyl-L-methionine <=> 2-Polyprenyl-3-methyl-6-methoxy-1,4-benzoquinone + S-Adenosyl-L-homocysteine (R08774). Catalysed by 2-methoxy-6-polyprenyl-1,4-benzoquinol methylase: GUITHDRAFT_160012.
* D-Fructose 6-phosphate <=> D-Fructose 1,6-bisphosphate. ATP + D-Fructose 6-phosphate <=> ADP + D-Fructose 1,6-bisphosphate (R00756, EC 2.7.1.11). Catalysed by 6-phosphofructokinase 1: GUITHDRAFT_100526, GUITHDRAFT_163159, GUITHDRAFT_84956.
* D-Fructose 1,6-bisphosphate <=> Glycerone phosphate + D-Glyceraldehyde 3-phosphate (R01068, EC 4.1.2.13). Catalysed by fructose-bisphosphate aldolase, class I: GUITHDRAFT_157146, GUITHDRAFT_159189, GUITHDRAFT_86602; fructose-bisphosphate aldolase, class II: GUITHDRAFT_149826, GUITHDRAFT_150286.
* D-Glyceraldehyde 3-phosphate <=> Glycerone phosphate (R01015, EC 5.3.1.1). Catalysed by triosephosphate isomerase (TIM): GUITHDRAFT_151608.
* D-Glyceraldehyde 3-phosphate <=> 3-Phospho-D-glyceroyl phosphate. D-Glyceraldehyde 3-phosphate + Orthophosphate + NAD+ <=> 3-Phospho-D-glyceroyl phosphate + NADH + H+ (R01061, EC 1.2.1.12). Catalysed by glyceraldehyde 3-phosphate dehydrogenase (phosphorylating): GUITHDRAFT_150723, GUITHDRAFT_152165, GUITHDRAFT_158520, GAPDH (GUITHDRAFT_179583).
* D-Glyceraldehyde 3-phosphate + D-Fructose 6-phosphate <=> D-Erythrose 4-phosphate + D-Xylulose 5-phosphate. D-Fructose 6-phosphate + D-Glyceraldehyde 3-phosphate <=> D-Erythrose 4-phosphate + D-Xylulose 5-phosphate (R01067, EC 2.2.1.1). Catalysed by transketolase: GUITHDRAFT_64148, GUITHDRAFT_67657.
* D-Glyceraldehyde 3-phosphate + Sedoheptulose 7-phosphate <=> D-Xylulose 5-phosphate + D-Ribose 5-phosphate. Sedoheptulose 7-phosphate + D-Glyceraldehyde 3-phosphate <=> D-Ribose 5-phosphate + D-Xylulose 5-phosphate (R01641, EC 2.2.1.1). Catalysed by transketolase: GUITHDRAFT_64148, GUITHDRAFT_67657.
* D-Ribose 5-phosphate <=> 5-Phospho-alpha-D-ribose 1-diphosphate. ATP + D-Ribose 5-phosphate <=> AMP + 5-Phospho-alpha-D-ribose 1-diphosphate (R01049, EC 2.7.6.1). Catalysed by ribose-phosphate pyrophosphokinase: GUITHDRAFT_148758, GUITHDRAFT_159143, GUITHDRAFT_165803.
* D-Ribose 5-phosphate <=> D-Ribulose 5-phosphate (R01056, EC 5.3.1.6). Catalysed by ribose 5-phosphate isomerase A: GUITHDRAFT_103308, GUITHDRAFT_62862.
* D-Glyceraldehyde 3-phosphate + Sedoheptulose 7-phosphate <=> D-Erythrose 4-phosphate + D-Fructose 6-phosphate. Sedoheptulose 7-phosphate + D-Glyceraldehyde 3-phosphate <=> D-Erythrose 4-phosphate + D-Fructose 6-phosphate (R08575, EC 2.2.1.2). Catalysed by transaldolase: GUITHDRAFT_114664, GUITHDRAFT_77986, GUITHDRAFT_78789.
* D-Fructose 6-phosphate <=> D-Fructose 1,6-bisphosphate. D-Fructose 1,6-bisphosphate + H2O <=> D-Fructose 6-phosphate + Orthophosphate (R00762, EC 3.1.3.11). Catalysed by fructose-1,6-bisphosphatase I: GUITHDRAFT_84139, GUITHDRAFT_84809, GUITHDRAFT_97957.
* D-Fructose 6-phosphate <=> D-Fructose 1,6-bisphosphate. Diphosphate + D-Fructose 6-phosphate <=> Orthophosphate + D-Fructose 1,6-bisphosphate (R00764, EC 2.7.1.90). Catalysed by diphosphate-dependent phosphofructokinase: GUITHDRAFT_158108.
* 2-Oxoadipate <=> Glutaryl-CoA. 2-Oxoadipate + CoA + NAD+ <=> Glutaryl-CoA + CO2 + NADH + H+ (R01933, EC 1.2.1.-). Catalysed by dihydrolipoyl dehydrogenase: GUITHDRAFT_114865, GUITHDRAFT_153631, GUITHDRAFT_158568; 2-oxoglutarate dehydrogenase E2 component (dihydrolipoamide succinyltransferase): GUITHDRAFT_159223.
* S-Adenosyl-L-methionine <=> S-Adenosylmethioninamine. S-Adenosyl-L-methionine + H+ <=> S-Adenosylmethioninamine + CO2 (R00178, EC 4.1.1.50). Catalysed by S-adenosylmethionine decarboxylase: GUITHDRAFT_151406.
* L-Arginine <=> Urea + L-Ornithine. L-Arginine + H2O <=> L-Ornithine + Urea (R00551, EC 3.5.3.1). Catalysed by arginase: GUITHDRAFT_84137.
* Propanoyl-CoA <=> (S)-Methylmalonyl-CoA. ATP + Propanoyl-CoA + HCO3- <=> ADP + Orthophosphate + (S)-Methylmalonyl-CoA (R01859, EC 6.4.1.3). Catalysed by propionyl-CoA carboxylase beta subunit: GUITHDRAFT_149782.
* (S)-Malate <=> Fumarate. (S)-Malate <=> Fumarate + H2O (R01082, EC 4.2.1.2). Catalysed by fumarate hydratase, class I: GUITHDRAFT_101390; fumarate hydratase, class II: GUITHDRAFT_47205.
* D-Glucose 1-phosphate <=> ADP-glucose. ADP-glucose + H2O <=> AMP + D-Glucose 1-phosphate (R00951, EC 3.6.1.21). Catalysed by ADP-sugar diphosphatase: GUITHDRAFT_110363, GUITHDRAFT_110441, GUITHDRAFT_72961.
* D-Glucose 1-phosphate <=> alpha-D-Glucose 6-phosphate (R00959, EC 5.4.2.2). Catalysed by phosphoglucomutase: GUITHDRAFT_157816, GUITHDRAFT_159531; phosphoglucomutase / phosphopentomutase: GUITHDRAFT_166345.
* alpha-D-Glucose 6-phosphate <=> beta-D-Glucose 6-phosphate (R02739, EC 5.1.3.15). Catalysed by glucose-6-phosphate 1-epimerase: GUITHDRAFT_105052, GUITHDRAFT_113977, GUITHDRAFT_151947.
* D-Glucono-1,5-lactone 6-phosphate <=> 6-Phospho-D-gluconate. D-Glucono-1,5-lactone 6-phosphate + H2O <=> 6-Phospho-D-gluconate (R02035, EC 3.1.1.31). Catalysed by 6-phosphogluconolactonase: GUITHDRAFT_156077.
* D-Glucose 1-phosphate <=> D-Glucose 6-phosphate (R08639, EC 5.4.2.2). Catalysed by phosphoglucomutase: GUITHDRAFT_157816, GUITHDRAFT_159531.
* D-Glucose 6-phosphate <=> D-Glucose. ATP + D-Glucose <=> ADP + D-Glucose 6-phosphate (R00299, EC 2.7.1.1). Catalysed by hexokinase: GUITHDRAFT_116430.
* D-Glucose 6-phosphate <=> 1D-myo-Inositol 3-phosphate (R07324, EC 5.5.1.4). Catalysed by myo-inositol-1-phosphate synthase: GUITHDRAFT_91609.
* 1D-myo-Inositol 3-phosphate <=> myo-Inositol. 1D-myo-Inositol 3-phosphate + H2O <=> myo-Inositol + Orthophosphate (R01187, EC 3.1.3.25). Catalysed by myo-inositol-1(or 4)-monophosphatase: GUITHDRAFT_65165; inositol-phosphate phosphatase / L-galactose 1-phosphate phosphatase: GUITHDRAFT_118366.
* Starch <=> D-Glucose 1-phosphate. Starch + Orthophosphate <=> Amylose + D-Glucose 1-phosphate (R02111, EC 2.4.1.1). Catalysed by glycogen phosphorylase: GUITHDRAFT_81580, GUITHDRAFT_99268; 4-alpha-glucanotransferase: GUITHDRAFT_101143, GUITHDRAFT_103520, GUITHDRAFT_145761, GUITHDRAFT_163686.
* Starch <=> Maltose + Dextrin. Starch <=> Dextrin + Maltose (R02112, EC 3.2.1.1, 3.2.1.2). Catalysed by alpha-amylase: GUITHDRAFT_102025; beta-amylase: GUITHDRAFT_109588, GUITHDRAFT_47288, GUITHDRAFT_96651.
* Maltodextrin <=> Maltose. Maltodextrin + H2O <=> Maltose (R11262, EC 3.2.1.1, 3.2.1.2). Catalysed by alpha-amylase: GUITHDRAFT_102025; beta-amylase: GUITHDRAFT_109588, GUITHDRAFT_47288, GUITHDRAFT_96651.
* Succinate <=> Succinyl-CoA. GTP + Succinate + CoA <=> GDP + Orthophosphate + Succinyl-CoA (R00432, EC 6.2.1.4). Catalysed by succinyl-CoA synthetase alpha subunit: GUITHDRAFT_157241; succinyl-CoA synthetase beta subunit: GUITHDRAFT_160086.
* Succinate <=> Succinyl-CoA. ITP + Succinate + CoA <=> IDP + Orthophosphate + Succinyl-CoA (R00727, EC 6.2.1.4). Catalysed by succinyl-CoA synthetase alpha subunit: GUITHDRAFT_157241; succinyl-CoA synthetase beta subunit: GUITHDRAFT_160086.
* Succinate <=> Fumarate. Quinone + Succinate <=> Hydroquinone + Fumarate (R02164, EC 1.3.5.1). Catalysed by succinate dehydrogenase (ubiquinone) flavoprotein subunit: GUITHDRAFT_159138; succinate dehydrogenase (ubiquinone) iron-sulfur subunit: GUITHDRAFT_159012.
* O-Phospho-L-homoserine <=> L-Cystathionine. O-Phospho-L-homoserine + L-Cysteine <=> L-Cystathionine + Orthophosphate (R13363, EC 2.5.1.160). Catalysed by plant cystathionine gamma-synthase: GUITHDRAFT_159042.
* L-Threonine <=> Glycine. L-Threonine <=> Glycine + Acetaldehyde (R00751, EC 4.1.2.48). Catalysed by threonine aldolase: GUITHDRAFT_100686.
* L-Threonine <=> 2-Oxobutanoate. L-Threonine <=> 2-Oxobutanoate + Ammonia (R00996, EC 4.3.1.19). Catalysed by threonine dehydratase: GUITHDRAFT_157602, GUITHDRAFT_86078.
* dTDP-L-rhamnose <=> dTDP-4-oxo-6-deoxy-D-glucose. dTDP-L-rhamnose + NADP+ <=> dTDP-4-oxo-6-deoxy-D-glucose + NADPH + H+ (R08935, EC 1.1.1.-). Catalysed by 3,5-epimerase/4-reductase: GUITHDRAFT_89166.
* Fe-coproporphyrin III <=> Coproporphyrin III. Fe-coproporphyrin III + 2 H+ <=> Coproporphyrin III + Fe2+ (R11329, EC 4.99.1.9). Catalysed by protoporphyrin/coproporphyrin ferrochelatase: GUITHDRAFT_157086, GUITHDRAFT_159124.
* Aminofructose 6-phosphate <=> Iminoerythrose 4-phosphate. Aminofructose 6-phosphate + D-Ribose 5-phosphate <=> Iminoerythrose 4-phosphate + Sedoheptulose 7-phosphate (R06590, EC 2.2.1.1). Catalysed by transketolase: GUITHDRAFT_64148, GUITHDRAFT_67657.
* AMP <=> ADP. ATP + AMP <=> 2 ADP (R00127, EC 2.7.4.3). Catalysed by adenylate kinase: GUITHDRAFT_138168, GUITHDRAFT_149523, GUITHDRAFT_154447, GUITHDRAFT_154931, GUITHDRAFT_161994, GUITHDRAFT_63360, GUITHDRAFT_66699, GUITHDRAFT_77982, GUITHDRAFT_91639; adenylate kinase: GUITHDRAFT_158342, GUITHDRAFT_43249.
* AMP <=> IMP. AMP + H2O <=> IMP + Ammonia (R00181, EC 3.5.4.6). Catalysed by AMP deaminase: GUITHDRAFT_90761.
* IMP <=> 1-(5'-Phosphoribosyl)-5-formamido-4-imidazolecarboxamide. IMP + H2O <=> 1-(5'-Phosphoribosyl)-5-formamido-4-imidazolecarboxamide (R01127, EC 3.5.4.10). Catalysed by phosphoribosylaminoimidazolecarboxamide formyltransferase / IMP cyclohydrolase: GUITHDRAFT_161660.
* IMP <=> Xanthosine 5'-phosphate. IMP + NAD+ + H2O <=> Xanthosine 5'-phosphate + NADH + H+ (R01130, EC 1.1.1.205). Catalysed by IMP dehydrogenase: IMPDH (GUITHDRAFT_85791).
* Xanthosine 5'-phosphate <=> Xanthosine. Xanthosine 5'-phosphate + H2O <=> Xanthosine + Orthophosphate (R02719, EC 3.1.3.5). Catalysed by 5'-nucleotidase: GUITHDRAFT_133256, GUITHDRAFT_61689, GUITHDRAFT_81813, GUITHDRAFT_97831.
* L-Asparagine <=> L-Aspartate. L-Asparagine + H2O <=> L-Aspartate + Ammonia (R00485, EC 3.5.1.1). Catalysed by L-asparaginase: GUITHDRAFT_121809.
* Sulfate <=> Adenylyl sulfate. ATP + Sulfate <=> Diphosphate + Adenylyl sulfate (R00529, EC 2.7.7.4). Catalysed by sulfate adenylyltransferase: GUITHDRAFT_156858, GUITHDRAFT_159102.
* L-Asparagine <=> L-Aspartate. ATP + L-Aspartate + L-Glutamine + H2O <=> AMP + Diphosphate + L-Asparagine + L-Glutamate (R00578, EC 6.3.5.4). Catalysed by asparagine synthase (glutamine-hydrolysing): GUITHDRAFT_101654, GUITHDRAFT_109305, GUITHDRAFT_119973.
* N-Acetylornithine <=> L-Ornithine. N-Acetylornithine + H2O <=> Acetate + L-Ornithine (R00669, EC 3.5.1.16). Catalysed by acetylornithine deacetylase: GUITHDRAFT_92346.
* Ethanol <=> Acetaldehyde. Ethanol + NAD+ <=> Acetaldehyde + NADH + H+ (R00754, EC 1.1.1.1). Catalysed by S-(hydroxymethyl)glutathione dehydrogenase / alcohol dehydrogenase: GUITHDRAFT_96450.
* L-Leucine <=> 4-Methyl-2-oxopentanoate. L-Leucine + 2-Oxoglutarate <=> 4-Methyl-2-oxopentanoate + L-Glutamate (R01090, EC 2.6.1.42). Catalysed by branched-chain amino acid aminotransferase: GUITHDRAFT_159741, GUITHDRAFT_86282.
* Butanoyl-CoA <=> Crotonoyl-CoA. Butanoyl-CoA + FAD <=> FADH2 + Crotonoyl-CoA (R01175, EC 1.3.3.6, 1.3.8.1). Catalysed by acyl-CoA oxidase: GUITHDRAFT_147553; butyryl-CoA dehydrogenase: GUITHDRAFT_71272; short-chain 2-methylacyl-CoA dehydrogenase: GUITHDRAFT_156886.
* alpha-D-Glucose <=> beta-D-Glucose (R01602, EC 5.1.3.3). Catalysed by aldose 1-epimerase: GUITHDRAFT_61200.
* beta-D-Glucose <=> beta-D-Glucose 6-phosphate. ATP + beta-D-Glucose <=> ADP + beta-D-Glucose 6-phosphate (R01600, EC 2.7.1.1). Catalysed by hexokinase: GUITHDRAFT_116430.
* alpha-D-Glucose <=> alpha-D-Glucose 6-phosphate. ATP + alpha-D-Glucose <=> ADP + alpha-D-Glucose 6-phosphate (R01786, EC 2.7.1.1). Catalysed by hexokinase: GUITHDRAFT_116430.
* Long-chain acyl-CoA <=> Long-chain alcohol. Long-chain acyl-CoA + 2 NADPH + 2 H+ <=> Long-chain alcohol + 2 NADP+ + CoA (R10104, EC 1.2.1.84). Catalysed by alcohol-forming fatty acyl-CoA reductase: GUITHDRAFT_135385, GUITHDRAFT_55447.
* (S)-3-Hydroxybutanoyl-CoA <=> Crotonoyl-CoA. (S)-3-Hydroxybutanoyl-CoA <=> Crotonoyl-CoA + H2O (R03026, EC 4.2.1.17). Catalysed by enoyl-CoA hydratase / long-chain 3-hydroxyacyl-CoA dehydrogenase: GUITHDRAFT_121132.
* (S)-2-Methylbutanoyl-CoA <=> 2-Methylbut-2-enoyl-CoA. (S)-2-Methylbutanoyl-CoA + Acceptor <=> 2-Methylbut-2-enoyl-CoA + Reduced acceptor (R03172, EC 1.3.8.1, 1.3.8.5). Catalysed by butyryl-CoA dehydrogenase: GUITHDRAFT_71272; short-chain 2-methylacyl-CoA dehydrogenase: GUITHDRAFT_156886.
* Links (S)-2-Methylbutanoyl-CoA and CoA. (S)-2-Methylbutanoyl-CoA + Enzyme N6-(dihydrolipoyl)lysine <=> CoA + [Dihydrolipoyllysine-residue (2-methylpropanoyl)transferase] S-(2-methylbutanoyl)dihydrolipoyllysine (R03174, EC 2.3.1.168). Catalysed by 2-oxoisovalerate dehydrogenase E2 component (dihydrolipoyl transacylase): GUITHDRAFT_94276.
* 5-Phosphoribosylamine <=> 5'-Phosphoribosylglycinamide. ATP + 5-Phosphoribosylamine + Glycine <=> ADP + Orthophosphate + 5'-Phosphoribosylglycinamide (R04144, EC 6.3.4.13). Catalysed by phosphoribosylamine---glycine ligase: GUITHDRAFT_65159.
* 5'-Phosphoribosyl-N-formylglycinamide <=> 2-(Formamido)-N1-(5'-phosphoribosyl)acetamidine. ATP + 5'-Phosphoribosyl-N-formylglycinamide + L-Glutamine + H2O <=> ADP + Orthophosphate + 2-(Formamido)-N1-(5'-phosphoribosyl)acetamidine + L-Glutamate (R04463, EC 6.3.5.3). Catalysed by phosphoribosylformylglycinamidine synthase: GUITHDRAFT_159919.
* 1-(5-Phospho-D-ribosyl)-5-amino-4-imidazolecarboxylate <=> 1-(5'-Phosphoribosyl)-5-amino-4-(N-succinocarboxamide)-imidazole. ATP + 1-(5-Phospho-D-ribosyl)-5-amino-4-imidazolecarboxylate + L-Aspartate <=> ADP + Orthophosphate + 1-(5'-Phosphoribosyl)-5-amino-4-(N-succinocarboxamide)-imidazole (R04591, EC 6.3.2.6). Catalysed by phosphoribosylaminoimidazole-succinocarboxamide synthase: GUITHDRAFT_154874.
* 1-(5'-Phosphoribosyl)-5-amino-4-(N-succinocarboxamide)-imidazole <=> 1-(5'-Phosphoribosyl)-5-amino-4-imidazolecarboxamide. 1-(5'-Phosphoribosyl)-5-amino-4-(N-succinocarboxamide)-imidazole <=> Fumarate + 1-(5'-Phosphoribosyl)-5-amino-4-imidazolecarboxamide (R04559, EC 4.3.2.2). Catalysed by adenylosuccinate lyase: GUITHDRAFT_159766.
* 1-(5'-Phosphoribosyl)-5-amino-4-imidazolecarboxamide <=> 1-(5'-Phosphoribosyl)-5-formamido-4-imidazolecarboxamide. 10-Formyltetrahydrofolate + 1-(5'-Phosphoribosyl)-5-amino-4-imidazolecarboxamide <=> Tetrahydrofolate + 1-(5'-Phosphoribosyl)-5-formamido-4-imidazolecarboxamide (R04560, EC 2.1.2.3). Catalysed by phosphoribosylaminoimidazolecarboxamide formyltransferase / IMP cyclohydrolase: GUITHDRAFT_161660.
* (2S,3S)-3-Hydroxy-2-methylbutanoyl-CoA <=> 2-Methylbut-2-enoyl-CoA. (2S,3S)-3-Hydroxy-2-methylbutanoyl-CoA <=> 2-Methylbut-2-enoyl-CoA + H2O (R04204, EC 4.2.1.17). Catalysed by enoyl-CoA hydratase / long-chain 3-hydroxyacyl-CoA dehydrogenase: GUITHDRAFT_121132.
* Divinyl chlorophyllide a <=> Chlorophyllide. Divinyl chlorophyllide a + NADPH + H+ <=> Chlorophyllide + NADP+ (R06272, EC 1.3.1.75). Catalysed by divinyl chlorophyllide a 8-vinyl-reductase: DVR (GUITHDRAFT_89883).
* Chlorophyllide <=> Protochlorophyllide. Chlorophyllide + NADP+ <=> Protochlorophyllide + NADPH + H+ (R03845, EC 1.3.1.33). Catalysed by protochlorophyllide reductase: Por2 (GUITHDRAFT_67591), POR1 (GUITHDRAFT_85543).
* Protochlorophyllide <=> Divinylprotochlorophyllide. Divinylprotochlorophyllide + NADPH + H+ <=> Protochlorophyllide + NADP+ (R06896, EC 1.3.1.75). Catalysed by divinyl chlorophyllide a 8-vinyl-reductase: DVR.
* Chlorophyllide <=> Chlorophyll a. Chlorophyllide + Phytyl diphosphate <=> Chlorophyll a + Diphosphate (R06284, EC 2.5.1.62). Catalysed by chlorophyll/bacteriochlorophyll a synthase: CHLG (GUITHDRAFT_160205).
* Chlorophyllide b <=> Chlorophyll b. Chlorophyllide b + Phytyl diphosphate <=> Chlorophyll b + Diphosphate (R09067, EC 2.5.1.62). Catalysed by chlorophyll/bacteriochlorophyll a synthase: CHLG.
* Chlorophyll b <=> 7(1)-Hydroxychlorophyll a. 7(1)-Hydroxychlorophyll a + NAD+ <=> Chlorophyll b + NADH + H+ (R09069, EC 1.1.1.294). Catalysed by chlorophyll(ide) b reductase: GUITHDRAFT_74825.
* Chlorophyll b <=> 7(1)-Hydroxychlorophyll a. 7(1)-Hydroxychlorophyll a + NADP+ <=> Chlorophyll b + NADPH + H+ (R09070, EC 1.1.1.294). Catalysed by chlorophyll(ide) b reductase: GUITHDRAFT_74825.
* 7(1)-Hydroxychlorophyllide a <=> Chlorophyllide b. 7(1)-Hydroxychlorophyllide a + NAD+ <=> Chlorophyllide b + NADH + H+ (R08914, EC 1.1.1.294). Catalysed by chlorophyll(ide) b reductase: GUITHDRAFT_74825.
* 7(1)-Hydroxychlorophyllide a <=> Chlorophyllide b. 7(1)-Hydroxychlorophyllide a + NADP+ <=> Chlorophyllide b + NADPH + H+ (R08915, EC 1.1.1.294). Catalysed by chlorophyll(ide) b reductase: GUITHDRAFT_74825.
* Bacteriochlorophyllide a <=> Geranylgeranyl bacteriochlorophyllide a. Geranylgeranyl diphosphate + Bacteriochlorophyllide a <=> Geranylgeranyl bacteriochlorophyllide a + Diphosphate (R11514, EC 2.5.1.133). Catalysed by chlorophyll/bacteriochlorophyll a synthase: CHLG.
* Divinyl chlorophyllide a <=> Divinylprotochlorophyllide. Divinyl chlorophyllide a + NADP+ <=> Divinylprotochlorophyllide + NADPH + H+ (R06286, EC 1.3.1.33). Catalysed by protochlorophyllide reductase: Por2, POR1.
* Lathosterol <=> 7-Dehydrocholesterol. Lathosterol + 2 Ferrocytochrome b5 + Oxygen + 2 H+ <=> 7-Dehydrocholesterol + 2 Ferricytochrome b5 + 2 H2O (R07215, EC 1.14.19.20). Catalysed by Delta7-sterol 5-desaturase: GUITHDRAFT_65403.
* 1,7-Dimethylxanthine <=> 1,7-Dimethyluric acid. 1,7-Dimethylxanthine + Oxygen + H2O <=> 1,7-Dimethyluric acid + Hydrogen peroxide (R07977, EC 1.17.3.2). Catalysed by xanthine dehydrogenase/oxidase: GUITHDRAFT_164776.
* Very-long-chain (3R)-3-hydroxyacyl-CoA <=> Very-long-chain 3-oxoacyl-CoA. Very-long-chain (3R)-3-hydroxyacyl-CoA + NADP+ <=> Very-long-chain 3-oxoacyl-CoA + NADPH + H+ (R10826, EC 1.1.1.330). Catalysed by 17beta-estradiol 17-dehydrogenase / very-long-chain 3-oxoacyl-CoA reductase: GUITHDRAFT_79492.
* Very-long-chain (3R)-3-hydroxyacyl-CoA <=> Very-long-chain trans-2,3-dehydroacyl-CoA. Very-long-chain (3R)-3-hydroxyacyl-CoA <=> Very-long-chain trans-2,3-dehydroacyl-CoA + H2O (R10827, EC 4.2.1.134). Catalysed by very-long-chain (3R)-3-hydroxyacyl-CoA dehydratase: GUITHDRAFT_105298.
* Bacteriochlorophyll a <=> Geranylgeranyl bacteriochlorophyllide a. Bacteriochlorophyll a + 3 NADP+ <=> Geranylgeranyl bacteriochlorophyllide a + 3 NADPH + 3 H+ (R11226, EC 1.3.1.111). Catalysed by geranylgeranyl diphosphate/geranylgeranyl-bacteriochlorophyllide a reductase: GUITHDRAFT_91519.
* UDP-glucose <=> D-Glucose 1-phosphate. UTP + D-Glucose 1-phosphate <=> Diphosphate + UDP-glucose (R00289, EC 2.7.7.64, 2.7.7.9). Catalysed by UTP--glucose-1-phosphate uridylyltransferase: GUITHDRAFT_93945; UDP-sugar pyrophosphorylase: GUITHDRAFT_115181, GUITHDRAFT_157482, GUITHDRAFT_159419.
* UDP-glucose <=> Amylose. UDP-glucose + Amylose <=> UDP + Amylose (R00292, EC 2.4.1.11, 2.4.1.242). Catalysed by glycogenin: GUITHDRAFT_112607, GUITHDRAFT_139078, GUITHDRAFT_48194, GUITHDRAFT_65972.
* D-Fructose <=> D-Fructose 6-phosphate. ATP + D-Fructose <=> ADP + D-Fructose 6-phosphate (R00760, EC 2.7.1.1). Catalysed by hexokinase: GUITHDRAFT_116430.
* Sucrose 6'-phosphate <=> Sucrose. Sucrose 6'-phosphate + H2O <=> Sucrose + Orthophosphate (R00805, EC 3.1.3.24). Catalysed by sucrose-6-phosphatase: GUITHDRAFT_114736, GUITHDRAFT_115146.
* Sucrose <=> D-Fructose. Sucrose + H2O <=> D-Fructose + D-Glucose (R00801, EC 3.2.1.20). Catalysed by lysosomal alpha-glucosidase: GUITHDRAFT_114873.
* UDP-glucose <=> alpha,alpha'-Trehalose 6-phosphate. UDP-glucose + alpha-D-Glucose 6-phosphate <=> UDP + alpha,alpha'-Trehalose 6-phosphate (R02737, EC 2.4.1.15). Catalysed by trehalose 6-phosphate synthase/phosphatase: GUITHDRAFT_101025, GUITHDRAFT_145880, GUITHDRAFT_41003, GUITHDRAFT_64639.
* alpha,alpha'-Trehalose 6-phosphate <=> alpha,alpha-Trehalose. alpha,alpha'-Trehalose 6-phosphate + H2O <=> alpha,alpha-Trehalose + Orthophosphate (R02778, EC 3.1.3.12). Catalysed by trehalose 6-phosphate synthase/phosphatase: GUITHDRAFT_101025, GUITHDRAFT_145880, GUITHDRAFT_41003, GUITHDRAFT_64639.
* Links UDP-glucose and UDP-6-sulfoquinovose. UDP-glucose + Sulfite <=> UDP-6-sulfoquinovose + H2O (R05775, EC 3.13.1.1). Catalysed by UDP-sulfoquinovose synthase: GUITHDRAFT_121746.
* (S)-3-Methyl-2-oxopentanoic acid + Enzyme N6-(lipoyl)lysine <=> [Dihydrolipoyllysine-residue (2-methylpropanoyl)transferase] S-(2-methylbutanoyl)dihydrolipoyllysine + CO2 (R04225, EC 1.2.4.4). Catalysed by 2-oxoisovalerate dehydrogenase E1 component subunit alpha: GUITHDRAFT_156001; 2-oxoisovalerate dehydrogenase E1 component subunit beta: GUITHDRAFT_152862.
* Prephytoene diphosphate <=> all-trans-Phytoene + Diphosphate (R07270, EC 2.5.1.32). Catalysed by 15-cis-phytoene synthase: GUITHDRAFT_75674, GUITHDRAFT_88803.
* Episterol + 2 Ferrocytochrome b5 + Oxygen + 2 H+ <=> 5,7,24(28)-Ergostatrienol + 2 Ferricytochrome b5 + 2 H2O (R07505). Catalysed by Delta7-sterol 5-desaturase: GUITHDRAFT_65403.
* Enzyme N6-(dihydrolipoyl)lysine + NAD+ <=> Enzyme N6-(lipoyl)lysine + NADH + H+ (R07618, EC 1.8.1.4). Catalysed by dihydrolipoyl dehydrogenase: GUITHDRAFT_114865, GUITHDRAFT_153631, GUITHDRAFT_158568.

Other genes on the map:
* GUITHDRAFT_160331: hypothetical protein [K01006; EC 2.7.9.1]
* GUITHDRAFT_162917: hypothetical protein [K20247; EC 4.4.1.36]

Modules complete in this genome:
* Cysteine biosynthesis, serine => cysteine (M00021)
* Shikimate pathway, phosphoenolpyruvate + erythrose-4P => chorismate (M00022)
* C10-C20 isoprenoid biosynthesis, bacteria (M00364)
* C10-C20 isoprenoid biosynthesis, plants (M00366)
* C10-C20 isoprenoid biosynthesis, non-plant eukaryotes (M00367)
* C5 isoprenoid biosynthesis, non-mevalonate pathway (M00096)
* Plastoquinone biosynthesis, homogentisate + solanesyl-PP => plastoquinol (M00933)
